A KEGG organism pathway
Organism: Bacillus glycinifermentans (Prokaryotes > Bacteria > Bacilli > Bacillus) (part 1 of 2)
Derived from the reference map by orthology, which does not show that the pathway is active here.

Reaction sequence 1:
1) beta-D-Glucose 6-phosphate <=> D-Glucono-1,5-lactone 6-phosphate. beta-D-Glucose 6-phosphate + NADP+ <=> D-Glucono-1,5-lactone 6-phosphate + NADPH + H+ (R02736, EC 1.1.1.363, 1.1.1.49). Catalysed by glucose-6-phosphate 1-dehydrogenase: zwf (BGLY_2832). Alternatively: beta-D-Glucose 6-phosphate + NAD+ <=> D-Glucono-1,5-lactone 6-phosphate + NADH + H+ (R10907, EC 1.1.1.363). Catalysed by glucose-6-phosphate 1-dehydrogenase: zwf.
2) D-Glucono-1,5-lactone 6-phosphate <=> 6-Phospho-D-gluconate. D-Glucono-1,5-lactone 6-phosphate + H2O <=> 6-Phospho-D-gluconate (R02035, EC 3.1.1.31). Catalysed by 6-phosphogluconolactonase: BGLY_4463.
3) 6-Phospho-D-gluconate <=> D-Ribulose 5-phosphate. 6-Phospho-D-gluconate + NADP+ <=> D-Ribulose 5-phosphate + CO2 + NADPH + H+ (R01528, EC 1.1.1.44). Catalysed by 6-phosphogluconate dehydrogenase: gndA (BGLY_2841), gntZ (BGLY_4674). Alternatively: 6-Phospho-D-gluconate + NAD+ <=> D-Ribulose 5-phosphate + CO2 + NADH + H+ (R10221, EC 1.1.1.343). Catalysed by 6-phosphogluconate dehydrogenase: gndA, gntZ.
4) D-Ribulose 5-phosphate <=> D-Xylulose 5-phosphate (R01529, EC 5.1.3.1). Catalysed by ribulose-phosphate 3-epimerase: rpe (BGLY_1796).
5) From the product of step 3: D-Ribulose 5-phosphate <=> D-Ribose 5-phosphate. D-Ribose 5-phosphate <=> D-Ribulose 5-phosphate (R01056, EC 5.3.1.6). Catalysed by ribose 5-phosphate isomerase B: ywlF (BGLY_4342).
6) D-Ribose 5-phosphate + D-Xylulose 5-phosphate <=> Sedoheptulose 7-phosphate + D-Glyceraldehyde 3-phosphate. Sedoheptulose 7-phosphate + D-Glyceraldehyde 3-phosphate <=> D-Ribose 5-phosphate + D-Xylulose 5-phosphate (R01641, EC 2.2.1.1). Catalysed by transketolase: tkt (BGLY_2251).
7) Sedoheptulose 7-phosphate + D-Glyceraldehyde 3-phosphate <=> D-Erythrose 4-phosphate + D-Fructose 6-phosphate (R08575, EC 2.2.1.2). Catalysed by transaldolase: tal (BGLY_4363).
8) D-Erythrose 4-phosphate + D-Xylulose 5-phosphate <=> D-Fructose 6-phosphate + D-Glyceraldehyde 3-phosphate. D-Fructose 6-phosphate + D-Glyceraldehyde 3-phosphate <=> D-Erythrose 4-phosphate + D-Xylulose 5-phosphate (R01067, EC 2.2.1.1). Catalysed by transketolase: tkt.
9) D-Fructose 6-phosphate <=> alpha-D-Glucose 6-phosphate. alpha-D-Glucose 6-phosphate <=> D-Fructose 6-phosphate (R13199, EC 5.3.1.9). Catalysed by glucose-6-phosphate isomerase: pgi (BGLY_3703).
10) alpha-D-Glucose 6-phosphate <=> beta-D-Glucose 6-phosphate (R02739, EC 5.3.1.9). Catalysed by glucose-6-phosphate isomerase: pgi.

Reaction sequence 2 (genes listed for only part of it):
1) Oxaloacetate + Propanoyl-CoA <=> 2-Methylcitrate. 2-Methylcitrate + CoA <=> Propanoyl-CoA + Oxaloacetate + H2O (R00931, EC 2.3.3.5). Catalysed by 2-methylcitrate synthase: citZ (BGLY_3449).
2) 2-Methylcitrate <=> 2-Methyl-trans-aconitate. Reaction R11263. No gene is listed for this step.
3) 2-Methyl-trans-aconitate <=> (Z)-But-2-ene-1,2,3-tricarboxylate (R11264, EC 5.3.3.-). Catalysed by 2-methylaconitate isomerase: BGLY_2136.
- Alternative to steps 2-3: 2-Methylcitrate <=> (Z)-But-2-ene-1,2,3-tricarboxylate. 2-Methylcitrate <=> (Z)-But-2-ene-1,2,3-tricarboxylate + H2O (R04424, EC 4.2.1.79). Catalysed by 2-methylcitrate dehydratase: prpD (BGLY_4499).
4) (Z)-But-2-ene-1,2,3-tricarboxylate <=> (2S,3R)-3-Hydroxybutane-1,2,3-tricarboxylate. (2S,3R)-3-Hydroxybutane-1,2,3-tricarboxylate <=> (Z)-But-2-ene-1,2,3-tricarboxylate + H2O (R04425, EC 4.2.1.99). Catalysed by aconitate hydratase A / 2-methylisocitrate dehydratase: citB (BGLY_2261).
5) (2S,3R)-3-Hydroxybutane-1,2,3-tricarboxylate <=> Succinate. (2S,3R)-3-Hydroxybutane-1,2,3-tricarboxylate <=> Pyruvate + Succinate (R00409, EC 4.1.3.30). Catalysed by isocitrate/methylisocitrate lyase: BGLY_4599; methylisocitrate lyase: yqiQ (BGLY_4498).
6) Succinate <=> Fumarate. Quinone + Succinate <=> Hydroquinone + Fumarate (R02164, EC 1.3.5.1). Catalysed by succinate dehydrogenase flavoprotein subunit: sdhA (BGLY_3378); succinate dehydrogenase iron-sulfur subunit: sdhB (BGLY_3377); succinate dehydrogenase cytochrome b subunit: sdhC (BGLY_3379).
7) Fumarate <=> (S)-Malate. (S)-Malate <=> Fumarate + H2O (R01082, EC 4.2.1.2). Catalysed by fumarate hydratase, class II: fumC (BGLY_3880).
8) (S)-Malate <=> Oxaloacetate. (S)-Malate + NAD+ <=> Oxaloacetate + NADH + H+ (R00342, EC 1.1.1.37). Catalysed by malate dehydrogenase: mdh (BGLY_3447).

Reaction sequence 3:
1) D-Galacturonate <=> D-Tagaturonate (R01983, EC 5.3.1.12). Catalysed by glucuronate isomerase: uxaC (BGLY_3906).
2) D-Tagaturonate <=> D-Altronate. D-Altronate + NAD+ <=> D-Tagaturonate + NADH + H+ (R02555, EC 1.1.1.58). Catalysed by tagaturonate reductase: BGLY_3903.
3) D-Altronate <=> 2-Dehydro-3-deoxy-D-gluconate. D-Altronate <=> 2-Dehydro-3-deoxy-D-gluconate + H2O (R01540, EC 4.2.1.7). Catalysed by altronate hydrolase: uxaA (BGLY_3902).
4) 2-Dehydro-3-deoxy-D-gluconate <=> 2-Dehydro-3-deoxy-6-phospho-D-gluconate. ATP + 2-Dehydro-3-deoxy-D-gluconate <=> ADP + 2-Dehydro-3-deoxy-6-phospho-D-gluconate (R01541, EC 2.7.1.45). Catalysed by 2-dehydro-3-deoxygluconokinase: kdgK (BGLY_4225), BGLY_4530.
5) 2-Dehydro-3-deoxy-6-phospho-D-gluconate <=> Pyruvate + D-Glyceraldehyde 3-phosphate. 2-Dehydro-3-deoxy-6-phospho-D-gluconate <=> D-Glyceraldehyde 3-phosphate + Pyruvate (R05605, EC 4.1.2.14). Catalysed by 2-dehydro-3-deoxyphosphogluconate aldolase / (4S)-4-hydroxy-2-oxoglutarate aldolase: kdgA (BGLY_4224), BGLY_4531.

Reaction sequence 4:
1) D-Ribulose 5-phosphate + Formaldehyde <=> D-arabino-Hex-3-ulose 6-phosphate (R05338, EC 4.1.2.43). Catalysed by 3-hexulose-6-phosphate synthase: hxlA (BGLY_3090).
2) D-arabino-Hex-3-ulose 6-phosphate <=> D-Fructose 6-phosphate (R05339, EC 5.3.1.27). Catalysed by 6-phospho-3-hexuloisomerase: hxlB (BGLY_3089).
3) D-Fructose 6-phosphate <=> D-Fructose 1,6-bisphosphate. ATP + D-Fructose 6-phosphate <=> ADP + D-Fructose 1,6-bisphosphate (R00756, EC 2.7.1.11). Catalysed by 6-phosphofructokinase 1: pfkA (BGLY_3454).
4) D-Fructose 1,6-bisphosphate <=> D-Glyceraldehyde 3-phosphate. D-Fructose 1,6-bisphosphate <=> Glycerone phosphate + D-Glyceraldehyde 3-phosphate (R01068, EC 4.1.2.13). Catalysed by fructose-bisphosphate aldolase, class II: fbaA (BGLY_4364).

Reaction sequence 5:
1) Sulfate <=> Adenylyl sulfate. ATP + Sulfate <=> Diphosphate + Adenylyl sulfate (R00529, EC 2.7.7.4). Catalysed by sulfate adenylyltransferase: sat (BGLY_1774).
2) Adenylyl sulfate <=> 3'-Phosphoadenylyl sulfate. ATP + Adenylyl sulfate <=> ADP + 3'-Phosphoadenylyl sulfate (R00509, EC 2.7.1.25). Catalysed by adenylylsulfate kinase: cysC (BGLY_1775).
3) 3'-Phosphoadenylyl sulfate <=> Sulfite. Thioredoxin + 3'-Phosphoadenylyl sulfate <=> Thioredoxin disulfide + Sulfite + Adenosine 3',5'-bisphosphate (R02021, EC 1.8.4.8). Catalysed by phosphoadenosine phosphosulfate reductase: cysH (BGLY_1772), BGLY_2294.
4) Sulfite <=> Hydrogen sulfide. Hydrogen sulfide + 3 NADP+ + 3 H2O <=> Sulfite + 3 NADPH + 3 H+ (R00858, EC 1.8.1.2). Catalysed by sulfite reductase (NADPH) flavoprotein alpha-component: cysI1 (BGLY_1327); sulfite reductase (NADPH) hemoprotein beta-component: cysI2 (BGLY_1328).

Reaction sequence 6:
1) Nitrate <=> Nitrite. Nitrite + Acceptor + H2O <=> Nitrate + Reduced acceptor (R00798, EC 1.7.99.-). Catalysed by nitrate reductase / nitrite oxidoreductase, alpha subunit: narG (BGLY_2380); nitrate reductase / nitrite oxidoreductase, beta subunit: narH (BGLY_2381); assimilatory nitrate reductase catalytic subunit: nasC (BGLY_0498); nitrate reductase gamma subunit: narI (BGLY_2383).
2) Nitrite <=> Ammonia. Ammonia + 3 NAD+ + 2 H2O <=> Nitrite + 3 NADH + 3 H+ (R00787, EC 1.7.1.4). Catalysed by nitrite reductase [NAD(P)H] small subunit: nasE (BGLY_0500); nitrite reductase [NAD(P)H] large subunit: BGLY_0497, nasD (BGLY_0499). Alternatively: Ammonia + 3 NADP+ + 2 H2O <=> Nitrite + 3 NADPH + 3 H+ (R00789, EC 1.7.1.4). Catalysed by nitrite reductase [NAD(P)H] small subunit: nasE; nitrite reductase [NAD(P)H] large subunit: BGLY_0497, nasD.

Reaction sequence 7:
1) Acetyl-CoA <=> Acetyl phosphate. Acetyl-CoA + Orthophosphate <=> CoA + Acetyl phosphate (R00230, EC 2.3.1.8). Catalysed by phosphate acetyltransferase: pta (BGLY_4401).
2) Acetyl phosphate <=> Acetate. ATP + Acetate <=> ADP + Acetyl phosphate (R00315, EC 2.7.2.1). Catalysed by acetate kinase: ackA (BGLY_3472).

Reaction sequence 8 (genes listed for only part of it):
1) CO2 + D-Ribulose 1,5-bisphosphate <=> 3-Phospho-D-glycerate. Reaction R00024. No gene is listed for this step.
2) 3-Phospho-D-glycerate <=> 3-Phospho-D-glyceroyl phosphate. ATP + 3-Phospho-D-glycerate <=> ADP + 3-Phospho-D-glyceroyl phosphate (R01512, EC 2.7.2.3). Catalysed by phosphoglycerate kinase: pgk (BGLY_4049).
3) 3-Phospho-D-glyceroyl phosphate <=> D-Glyceraldehyde 3-phosphate. D-Glyceraldehyde 3-phosphate + Orthophosphate + NAD+ <=> 3-Phospho-D-glyceroyl phosphate + NADH + H+ (R01061, EC 1.2.1.12, 1.2.1.59). Catalysed by glyceraldehyde 3-phosphate dehydrogenase (phosphorylating): gapA (BGLY_4050); glyceraldehyde-3-phosphate dehydrogenase (NAD(P)+) (phosphorylating): gapB (BGLY_3440). Alternatively: D-Glyceraldehyde 3-phosphate + Orthophosphate + NADP+ <=> 3-Phospho-D-glyceroyl phosphate + NADPH + H+ (R01063, EC 1.2.1.59). Catalysed by glyceraldehyde-3-phosphate dehydrogenase (NAD(P)+) (phosphorylating): gapB.
4) D-Glyceraldehyde 3-phosphate <=> Glycerone phosphate (R01015, EC 5.3.1.1). Catalysed by triosephosphate isomerase (TIM): tpiA (BGLY_4048).
5) D-Glyceraldehyde 3-phosphate + Glycerone phosphate <=> D-Fructose 1,6-bisphosphate. Reaction R01068 (fbaA), as in step 4 of reaction sequence 4.
6) D-Fructose 1,6-bisphosphate <=> D-Fructose 6-phosphate. D-Fructose 1,6-bisphosphate + H2O <=> D-Fructose 6-phosphate + Orthophosphate (R00762, EC 3.1.3.11). Catalysed by fructose-1,6-bisphosphatase II: glpX (BGLY_4361).
7) D-Fructose 6-phosphate + D-Glyceraldehyde 3-phosphate <=> D-Erythrose 4-phosphate + D-Xylulose 5-phosphate. Reaction R01067 (tkt), as in step 8 of reaction sequence 1.
8) D-Erythrose 4-phosphate + Glycerone phosphate <=> Sedoheptulose 1,7-bisphosphate. Sedoheptulose 1,7-bisphosphate <=> Glycerone phosphate + D-Erythrose 4-phosphate (R01829, EC 4.1.2.13). Catalysed by fructose-bisphosphate aldolase, class II: fbaA.
9) From the product of step 7: D-Erythrose 4-phosphate + D-Fructose 6-phosphate <=> Sedoheptulose 7-phosphate + D-Glyceraldehyde 3-phosphate. Reaction R08575 (tal), as in step 7 of reaction sequence 1.
10) From the product of step 8: Sedoheptulose 1,7-bisphosphate <=> Sedoheptulose 7-phosphate. Reaction R01845. No gene is listed for this step.
11) Sedoheptulose 7-phosphate + D-Glyceraldehyde 3-phosphate <=> D-Ribose 5-phosphate + D-Xylulose 5-phosphate. Reaction R01641 (tkt), as in step 6 of reaction sequence 1.
12) D-Ribose 5-phosphate <=> D-Ribulose 5-phosphate. Reaction R01056 (ywlF), as in step 5 of reaction sequence 1.
13) From the product of step 11: D-Xylulose 5-phosphate <=> D-Ribulose 5-phosphate. Reaction R01529 (rpe), as in step 4 of reaction sequence 1.
14) D-Ribulose 5-phosphate <=> D-Ribulose 1,5-bisphosphate. Reaction R01523. No gene is listed for this step.

Reaction sequence 9 (genes listed for only part of it):
1) Acetyl-CoA <=> Pyruvate. Reaction R01196 or R10866. No gene is listed for this step.
2) Pyruvate <=> Phosphoenolpyruvate. Reaction R00199 or R00206. No gene is listed for this step.
3) Phosphoenolpyruvate <=> Oxaloacetate. Reaction R00345. No gene is listed for this step.
- Alternative to steps 2-3: Pyruvate <=> Oxaloacetate. ATP + Pyruvate + HCO3- <=> ADP + Orthophosphate + Oxaloacetate (R00344, EC 6.4.1.1). Catalysed by pyruvate carboxylase: pyc (BGLY_1695).
4) Oxaloacetate <=> (S)-Malate. Reaction R00342 (mdh), as in step 8 of reaction sequence 2.
5) (S)-Malate <=> Fumarate. Reaction R01082 (fumC), as in step 7 of reaction sequence 2.
6) Fumarate <=> Succinate. Reaction R02164 (sdhA, sdhB, sdhC), as in step 6 of reaction sequence 2.
7) Succinate <=> Succinyl-CoA. ATP + Succinate + CoA <=> ADP + Orthophosphate + Succinyl-CoA (R00405, EC 6.2.1.5). Catalysed by succinyl-CoA synthetase alpha subunit: sucD (BGLY_1825); succinyl-CoA synthetase beta subunit: sucC (BGLY_1824).
8) Succinyl-CoA <=> 2-Oxoglutarate. Reaction R01197. No gene is listed for this step.
9) 2-Oxoglutarate <=> Isocitrate. Isocitrate + NADP+ <=> 2-Oxoglutarate + CO2 + NADPH + H+ (R00267, EC 1.1.1.42). Catalysed by isocitrate dehydrogenase: icd (BGLY_3448).
10) Isocitrate <=> cis-Aconitate. Isocitrate <=> cis-Aconitate + H2O (R01900, EC 4.2.1.3). Catalysed by aconitate hydratase A / 2-methylisocitrate dehydratase: citB.
11) cis-Aconitate <=> Citrate. Citrate <=> cis-Aconitate + H2O (R01325, EC 4.2.1.3). Catalysed by aconitate hydratase A / 2-methylisocitrate dehydratase: citB.
12) Citrate <=> (3S)-Citryl-CoA. Reaction R01322. No gene is listed for this step.
13) (3S)-Citryl-CoA <=> Oxaloacetate + Acetyl-CoA. Reaction R00354. No gene is listed for this step.

Reaction sequence 10 (genes listed for only part of it):
1) L-Aspartate <=> 4-Phospho-L-aspartate. ATP + L-Aspartate <=> ADP + 4-Phospho-L-aspartate (R00480, EC 2.7.2.4). Catalysed by aspartate kinase: yclM (BGLY_0477), dapG (BGLY_2095), lysC (BGLY_3382).
2) 4-Phospho-L-aspartate <=> L-Aspartate 4-semialdehyde. L-Aspartate 4-semialdehyde + Orthophosphate + NADP+ <=> 4-Phospho-L-aspartate + NADPH + H+ (R02291, EC 1.2.1.11). Catalysed by aspartate-semialdehyde dehydrogenase: asd (BGLY_2094).
3) L-Aspartate 4-semialdehyde <=> L-2,4-Diaminobutanoate. L-Glutamate + L-Aspartate 4-semialdehyde <=> 2-Oxoglutarate + L-2,4-Diaminobutanoate (R06977, EC 2.6.1.76). Catalysed by diaminobutyrate-2-oxoglutarate transaminase: BGLY_1214.
4) L-2,4-Diaminobutanoate <=> N(gamma)-Acetyldiaminobutyrate. Reaction R06978. No gene is listed for this step.
5) N(gamma)-Acetyldiaminobutyrate <=> Ectoine. Reaction R06979. No gene is listed for this step.

Further reactions:
- Acetyl-CoA <=> Malonyl-CoA. ATP + Acetyl-CoA + HCO3- <=> ADP + Orthophosphate + Malonyl-CoA (R00742, EC 6.4.1.2). Catalysed by acetyl-CoA carboxylase, biotin carboxylase subunit: yngH (BGLY_2303), accC1 (BGLY_2882); acetyl-CoA carboxylase carboxyl transferase subunit alpha: accA (BGLY_3455); acetyl-CoA carboxylase carboxyl transferase subunit beta: accD (BGLY_3456); acetyl-CoA carboxylase biotin carboxyl carrier protein: BGLY_2304, accB (BGLY_2883).
- Propenoyl-CoA <=> Propanoyl-CoA. Propanoyl-CoA + NADP+ <=> Propenoyl-CoA + NADPH + H+ (R00919, EC 1.3.1.-). Catalysed by acrylyl-CoA reductase (NADPH): BGLY_3062.
- Propanoyl-CoA <=> (S)-Methylmalonyl-CoA. ATP + Propanoyl-CoA + HCO3- <=> ADP + Orthophosphate + (S)-Methylmalonyl-CoA (R01859, EC 6.4.1.3). Catalysed by propionyl-CoA carboxylase beta subunit: yqjD (BGLY_2847).
- Crotonoyl-CoA <=> (S)-3-Hydroxybutanoyl-CoA. (S)-3-Hydroxybutanoyl-CoA <=> Crotonoyl-CoA + H2O (R03026, EC 4.2.1.17). Catalysed by enoyl-CoA hydratase: BGLY_2350, ysiB (BGLY_3387).
- (S)-3-Hydroxybutanoyl-CoA <=> Acetoacetyl-CoA. (S)-3-Hydroxybutanoyl-CoA + NAD+ <=> Acetoacetyl-CoA + NADH + H+ (R01975, EC 1.1.1.35). Catalysed by 3-hydroxyacyl-CoA dehydrogenase: yusL (BGLY_3859).
- Acetoacetyl-CoA <=> Acetyl-CoA. 2 Acetyl-CoA <=> CoA + Acetoacetyl-CoA (R00238, EC 2.3.1.16, 2.3.1.9). Catalysed by acetyl-CoA C-acetyltransferase: mmgA (BGLY_4373); acetyl-CoA acyltransferase: fadA (BGLY_3858).
- Catechol <=> 2-Hydroxymuconate semialdehyde. Catechol + Oxygen <=> 2-Hydroxymuconate semialdehyde (R00816, EC 1.13.11.2). Catalysed by catechol 2,3-dioxygenase: yfiE (BGLY_0880).
- 2-Hydroxymuconate semialdehyde <=> 2-Hydroxymuconate. 2-Hydroxymuconate semialdehyde + NAD+ + H2O <=> 2-Hydroxymuconate + NADH + H+ (R02762, EC 1.2.1.85). Catalysed by aminomuconate-semialdehyde/2-hydroxymuconate-6-semialdehyde dehydrogenase: BGLY_4398.
- 2-Hydroxymuconate <=> gamma-Oxalocrotonate (R03966, EC 5.3.2.6). Catalysed by 4-oxalocrotonate tautomerase: ywhB (BGLY_4383), BGLY_4396.
- gamma-Oxalocrotonate <=> 2-Hydroxy-2,4-pentadienoate. gamma-Oxalocrotonate <=> 2-Hydroxy-2,4-pentadienoate + CO2 (R02602, EC 4.1.1.77). Catalysed by 2-oxo-3-hexenedioate decarboxylase: BGLY_4397.
- Acetaldehyde <=> Acetyl-CoA. Acetaldehyde + CoA + NAD+ <=> Acetyl-CoA + NADH + H+ (R00228, EC 1.2.1.10). Catalysed by acetaldehyde dehydrogenase / alcohol dehydrogenase: BGLY_4675.
- 4-Methylcatechol <=> 2-Hydroxy-5-methyl-cis,cis-muconic semialdehyde. 4-Methylcatechol + Oxygen <=> 2-Hydroxy-5-methyl-cis,cis-muconic semialdehyde (R05295, EC 1.13.11.2). Catalysed by catechol 2,3-dioxygenase: yfiE.
- 2-Hydroxy-5-methyl-cis,cis-muconic semialdehyde <=> 2-Hydroxy-5-methyl-cis,cis-muconate. 2-Hydroxy-5-methyl-cis,cis-muconic semialdehyde + NAD+ + H2O <=> 2-Hydroxy-5-methyl-cis,cis-muconate + NADH + H+ (R05353, EC 1.2.1.85). Catalysed by aminomuconate-semialdehyde/2-hydroxymuconate-6-semialdehyde dehydrogenase: BGLY_4398.
- 2-Hydroxy-5-methyl-cis,cis-muconate <=> 2-Oxo-5-methyl-cis-muconate (R05389, EC 5.3.2.6). Catalysed by 4-oxalocrotonate tautomerase: ywhB, BGLY_4396.
- 2-Oxo-5-methyl-cis-muconate <=> 2-Hydroxy-cis-hex-2,4-dienoate. 2-Oxo-5-methyl-cis-muconate <=> 2-Hydroxy-cis-hex-2,4-dienoate + CO2 (R05374, EC 4.1.1.77). Catalysed by 2-oxo-3-hexenedioate decarboxylase: BGLY_4397.
- Oxaloacetate + Acetyl-CoA <=> Citrate. Citrate + CoA <=> Acetyl-CoA + H2O + Oxaloacetate (R00351, EC 2.3.3.1, 2.3.3.5). Catalysed by citrate synthase: citA (BGLY_1041), mmgD (BGLY_4500); 2-methylcitrate synthase: citZ.
- Isocitrate <=> Oxalosuccinate. Isocitrate + NADP+ <=> Oxalosuccinate + NADPH + H+ (R01899, EC 1.1.1.42). Catalysed by isocitrate dehydrogenase: icd.
- Oxalosuccinate <=> 2-Oxoglutarate. Oxalosuccinate <=> 2-Oxoglutarate + CO2 (R00268, EC 1.1.1.42). Catalysed by isocitrate dehydrogenase: icd.
- 2-Oxoglutarate <=> L-Glutamate. L-Glutamate + NADP+ + H2O <=> 2-Oxoglutarate + Ammonia + NADPH + H+ (R00248, EC 1.4.1.13, 1.4.1.4). Catalysed by glutamate dehydrogenase (NADP+): rocG2 (BGLY_3292); glutamate synthase (NADPH) large chain: gltA (BGLY_2285); glutamate synthase (NADPH) small chain: gltB (BGLY_2286).
- 5-Aminopentanoate <=> 5-Oxopentanoate. 5-Aminopentanoate + 2-Oxoglutarate <=> 5-Oxopentanoate + L-Glutamate (R02274, EC 2.6.1.48). Catalysed by 4-aminobutyrate aminotransferase / (S)-3-amino-2-methylpropionate transaminase / 5-aminovalerate transaminase: gabT (BGLY_0487).
- 5-Oxopentanoate <=> Glutarate. 5-Oxopentanoate + NAD+ + H2O <=> Glutarate + NADH + H+ (R02401, EC 1.2.1.20). Catalysed by succinate-semialdehyde dehydrogenase / glutarate-semialdehyde dehydrogenase: gabD (BGLY_0489).
- L-Lysine <=> D-Lysine (R00460, EC 5.1.1.10). Catalysed by amino-acid racemase: BGLY_0227.
- Glycine <=> L-Serine. 5,10-Methylenetetrahydrofolate + Glycine + H2O <=> Tetrahydrofolate + L-Serine (R00945, EC 2.1.2.1). Catalysed by glycine hydroxymethyltransferase: glyA (BGLY_4340).
- Hydroxypyruvate <=> D-Glycerate. D-Glycerate + NAD+ <=> Hydroxypyruvate + NADH + H+ (R01388, EC 1.1.1.26, 1.1.1.81). Catalysed by glyoxylate reductase: BGLY_3796; glyoxylate/hydroxypyruvate/2-ketogluconate reductase: yvcT (BGLY_4112).
- D-Glycerate <=> 2-Phospho-D-glycerate. D-Glycerate + ATP <=> 2-Phospho-D-glycerate + ADP (R08572, EC 2.7.1.165). Catalysed by glycerate 2-kinase: BGLY_0013.
- 2-Phospho-D-glycerate <=> Phosphoenolpyruvate. 2-Phospho-D-glycerate <=> Phosphoenolpyruvate + H2O (R00658, EC 4.2.1.11). Catalysed by enolase 1/2/3: eno (BGLY_4046).
- (3S)-3-Hydroxyadipyl-CoA <=> 3-Oxoadipyl-CoA. (3S)-3-Hydroxyadipyl-CoA + NAD+ <=> 3-Oxoadipyl-CoA + NADH + H+ (R06941, EC 1.1.1.157). Catalysed by 3-hydroxybutyryl-CoA dehydrogenase: mmgB (BGLY_4372).
- 3-Oxoadipyl-CoA <=> Succinyl-CoA. Succinyl-CoA + Acetyl-CoA <=> CoA + 3-Oxoadipyl-CoA (R00829, EC 2.3.1.16). Catalysed by acetyl-CoA acyltransferase: fadA.
- Acetate <=> Acetyl-CoA. ATP + Acetate + CoA <=> AMP + Diphosphate + Acetyl-CoA (R00235, EC 6.2.1.1). Catalysed by acetyl-CoA synthetase: BGLY_2308, ytcI (BGLY_3485), acsA (BGLY_3515).
- Formate + Tetrahydrofolate <=> 10-Formyltetrahydrofolate. Tetrahydrofolate + Formate + ATP <=> ADP + Orthophosphate + 10-Formyltetrahydrofolate (R00943, EC 6.3.4.3). Catalysed by formate--tetrahydrofolate ligase: fhs (BGLY_2582).
- 10-Formyltetrahydrofolate <=> 5,10-Methenyltetrahydrofolate. 5,10-Methenyltetrahydrofolate + H2O <=> 10-Formyltetrahydrofolate + H+ (R01655, EC 3.5.4.9). Catalysed by methylenetetrahydrofolate dehydrogenase (NADP+) / methenyltetrahydrofolate cyclohydrolase: folD (BGLY_2879).
- 5,10-Methenyltetrahydrofolate <=> 5,10-Methylenetetrahydrofolate. 5,10-Methylenetetrahydrofolate + NADP+ <=> 5,10-Methenyltetrahydrofolate + NADPH (R01220, EC 1.5.1.5). Catalysed by methylenetetrahydrofolate dehydrogenase (NADP+) / methenyltetrahydrofolate cyclohydrolase: folD.
- 5,10-Methylenetetrahydrofolate <=> 5-Methyltetrahydrofolate. 5-Methyltetrahydrofolate + NAD+ <=> 5,10-Methylenetetrahydrofolate + NADH + H+ (R07168, EC 1.5.1.54). Catalysed by methionine synthase / methylenetetrahydrofolate reductase (NADH): yitJ (BGLY_1222).
- Phosphoenolpyruvate <=> (2R)-O-Phospho-3-sulfolactate. (2R)-O-Phospho-3-sulfolactate <=> Sulfite + Phosphoenolpyruvate (R07476, EC 4.4.1.19). Catalysed by phosphosulfolactate synthase: yitD (BGLY_2293).
- (2R)-3-Sulfolactate <=> 3-Sulfopyruvate. (2R)-3-Sulfolactate + NAD+ <=> 3-Sulfopyruvate + NADH + H+ (R07136, EC 1.1.1.37). Catalysed by malate dehydrogenase: mdh.
- 3,4-Dihydroxyphenylacetate <=> 2-Hydroxy-5-carboxymethylmuconate semialdehyde. 3,4-Dihydroxyphenylacetate + Oxygen <=> 2-Hydroxy-5-carboxymethylmuconate semialdehyde (R03303, EC 1.13.11.15). Catalysed by 3,4-dihydroxyphenylacetate 2,3-dioxygenase: BGLY_4395.
- L-Ribulose 5-phosphate <=> D-Xylulose 5-phosphate (R05850, EC 5.1.3.4). Catalysed by L-ribulose-5-phosphate 4-epimerase: araD (BGLY_2277), sgaE (BGLY_3414).
- 3-Oxopropanoate <=> Acetyl-CoA. 3-Oxopropanoate + CoA + NAD+ <=> Acetyl-CoA + CO2 + NADH + H+ (R00705, EC 1.2.1.18, 1.2.1.27). Catalysed by malonate-semialdehyde dehydrogenase (acetylating) / methylmalonate-semialdehyde dehydrogenase: iolA1 (BGLY_2349), iolA2 (BGLY_4637).
- 3-Oxopropanoate <=> Acetyl-CoA. 3-Oxopropanoate + CoA + NADP+ <=> Acetyl-CoA + CO2 + NADPH + H+ (R00706, EC 1.2.1.18). Catalysed by malonate-semialdehyde dehydrogenase (acetylating) / methylmalonate-semialdehyde dehydrogenase: iolA1, iolA2.
- Oxaloacetate <=> Phosphoenolpyruvate. ATP + Oxaloacetate <=> ADP + Phosphoenolpyruvate + CO2 (R00341, EC 4.1.1.49). Catalysed by phosphoenolpyruvate carboxykinase (ATP): pckA (BGLY_3605).
- Nitrate <=> Nitrite. Nitrate + Hydroquinone <=> Nitrite + Quinone + H2O (R09497, EC 1.7.5.1). Catalysed by nitrate reductase / nitrite oxidoreductase, alpha subunit: narG; nitrate reductase / nitrite oxidoreductase, beta subunit: narH; nitrate reductase gamma subunit: narI.
- Nitric oxide <=> Nitrous oxide. 2 Nitric oxide + 2 Ferrocytochrome c + 2 H+ <=> Nitrous oxide + 2 Ferricytochrome c + H2O (R00294, EC 1.7.2.5). Catalysed by nitric oxide reductase subunit B: BGLY_2370.
- Acetaldehyde <=> Acetate. Acetaldehyde + NAD+ + H2O <=> Acetate + NADH + H+ (R00710, EC 1.2.1.3). Catalysed by aldehyde dehydrogenase (NAD+): dhaS (BGLY_2501).
- Glycolate <=> Glyoxylate. Glycolate + NADP+ <=> Glyoxylate + NADPH + H+ (R00465, EC 1.1.1.79). Catalysed by glyoxylate/hydroxypyruvate/2-ketogluconate reductase: yvcT.
- Glycolate <=> Glyoxylate. Glycolate + Oxygen <=> Glyoxylate + Hydrogen peroxide (R00475, EC 1.1.3.15). Catalysed by glycolate dehydrogenase FAD-linked subunit: glcD (BGLY_0337); glycolate dehydrogenase iron-sulfur subunit: ysfD (BGLY_0336).
- Glycolate <=> Glyoxylate. Glycolate + Acceptor <=> Glyoxylate + Reduced acceptor (R00476, EC 1.1.99.14). Catalysed by glycolate dehydrogenase FAD-linked subunit: glcD; glycolate dehydrogenase iron-sulfur subunit: ysfD.
- Glycolate <=> Glyoxylate. Glycolate + NAD+ <=> Glyoxylate + NADH + H+ (R00717, EC 1.1.1.26). Catalysed by glyoxylate reductase: BGLY_3796.
- (S)-Malate <=> Glyoxylate. (S)-Malate + CoA <=> Acetyl-CoA + H2O + Glyoxylate (R00472, EC 2.3.3.9). Catalysed by malate synthase: BGLY_4600.
- Pyruvate <=> Phosphoenolpyruvate. ATP + Pyruvate <=> ADP + Phosphoenolpyruvate (R00200, EC 2.7.1.40). Catalysed by pyruvate kinase: pyk (BGLY_3453).
- Pyruvate <=> Acetyl-CoA. Pyruvate + CoA + NAD+ <=> Acetyl-CoA + CO2 + NADH + H+ (R00209, EC 1.2.1.104). Catalysed by pyruvate dehydrogenase E1 component subunit alpha: pdhA (BGLY_1668); pyruvate dehydrogenase E1 component subunit beta: pdhB (BGLY_1669); dihydrolipoyl dehydrogenase: BGLY_0871, pdhD (BGLY_1671), bfmBC (BGLY_2861); pyruvate dehydrogenase E2 component (dihydrolipoyllysine-residue acetyltransferase): BGLY_0870, pdhC (BGLY_1670).
- Pyruvate <=> Acetyl-CoA. Acetyl-CoA + Formate <=> CoA + Pyruvate (R00212, EC 2.3.1.54). Catalysed by formate C-acetyltransferase: BGLY_2315.
- Succinate semialdehyde <=> Succinate. Succinate semialdehyde + NAD+ + H2O <=> Succinate + NADH + H+ (R00713, EC 1.2.1.16). Catalysed by succinate-semialdehyde dehydrogenase / glutarate-semialdehyde dehydrogenase: gabD.
- Succinate semialdehyde <=> Succinate. Succinate semialdehyde + NADP+ + H2O <=> Succinate + NADPH + H+ (R00714, EC 1.2.1.16, 1.2.1.79). Catalysed by succinate-semialdehyde dehydrogenase / glutarate-semialdehyde dehydrogenase: gabD.
- (S)-3-Hydroxybutanoyl-CoA <=> Acetoacetyl-CoA. (S)-3-Hydroxybutanoyl-CoA + NADP+ <=> Acetoacetyl-CoA + NADPH + H+ (R01976, EC 1.1.1.157). Catalysed by 3-hydroxybutyryl-CoA dehydrogenase: mmgB.

Name of this pathway: Microbial metabolism in diverse environments - Bacillus glycinifermentans
KEGG pathway bgy01120
Class: Pathway map
